Metabolic pathways - Rhizobium sp. WYJ-E13 (part 1 of 9)
KEGG pathway rhiw01100
Organism: Rhizobium sp. WYJ-E13 (Prokaryotes > Bacteria > Alphaproteobacteria > Rhizobium)
The steps and any description are KEGG's general ones. This genome's genes are matched to them by orthology.
Class: Pathway map

## Fatty acid biosynthesis, elongation (module M00083, complete in this genome)
(1) Acetyl-[acyl-carrier protein] + Malonyl-[acyl-carrier protein] <=> Acetoacetyl-[acp]. Acetyl-[acyl-carrier protein] + Malonyl-[acyl-carrier protein] <=> Acetoacetyl-[acp] + CO2 + Acyl-carrier protein (R04355, EC 2.3.1.179, 2.3.1.41). Catalysed by 3-oxoacyl-[acyl-carrier-protein] synthase I: fabB (KQ933_20150); 3-oxoacyl-[acyl-carrier-protein] synthase II: fabF (KQ933_04515), fabF (KQ933_07230), KQ933_11820, KQ933_11825.
(2) Acetoacetyl-[acp] <=> (3R)-3-Hydroxybutanoyl-[acyl-carrier protein]. (3R)-3-Hydroxybutanoyl-[acyl-carrier protein] + NADP+ <=> Acetoacetyl-[acp] + NADPH + H+ (R04533, EC 1.1.1.100). Catalysed by 3-oxoacyl-[acyl-carrier protein] reductase: KQ933_03975, fabG (KQ933_04505), KQ933_09700, KQ933_15030, KQ933_15425, KQ933_18145, KQ933_21820, KQ933_26150, KQ933_26585, KQ933_27720, KQ933_31960, KQ933_33210.
(3) (3R)-3-Hydroxybutanoyl-[acyl-carrier protein] <=> But-2-enoyl-[acyl-carrier protein]. (3R)-3-Hydroxybutanoyl-[acyl-carrier protein] <=> But-2-enoyl-[acyl-carrier protein] + H2O (R04428, EC 4.2.1.59). Catalysed by 3-hydroxyacyl-[acyl-carrier protein] dehydratase / trans-2-decenoyl-[acyl-carrier protein] isomerase: fabA (KQ933_20145); 3-hydroxyacyl-[acyl-carrier-protein] dehydratase: fabZ (KQ933_06720), KQ933_11830.
(4) But-2-enoyl-[acyl-carrier protein] <=> Butyryl-[acp]. Butyryl-[acp] + NAD+ <=> But-2-enoyl-[acyl-carrier protein] + NADH + H+ (R04429, EC 1.3.1.9). Catalysed by enoyl-[acyl-carrier protein] reductase I: fabI (KQ933_02515), fabI (KQ933_09395), fabI (KQ933_20155). Alternatively: Butyryl-[acp] + NADP+ <=> But-2-enoyl-[acyl-carrier protein] + NADPH + H+ (R04430, EC 1.3.1.10). Catalysed by enoyl-[acyl-carrier protein] reductase I: fabI.
(5) Butyryl-[acp] + Malonyl-[acyl-carrier protein] <=> 3-Oxohexanoyl-[acp]. Butyryl-[acp] + Malonyl-[acyl-carrier protein] <=> 3-Oxohexanoyl-[acp] + CO2 + Acyl-carrier protein (R04952, EC 2.3.1.179, 2.3.1.41). Catalysed by 3-oxoacyl-[acyl-carrier-protein] synthase I: fabB; 3-oxoacyl-[acyl-carrier-protein] synthase II: fabF, KQ933_11820, KQ933_11825.
(6) 3-Oxohexanoyl-[acp] <=> (3R)-3-Hydroxyhexanoyl-[acyl-carrier protein]. (3R)-3-Hydroxyhexanoyl-[acyl-carrier protein] + NADP+ <=> 3-Oxohexanoyl-[acp] + NADPH + H+ (R04953, EC 1.1.1.100). Catalysed by 3-oxoacyl-[acyl-carrier protein] reductase: KQ933_03975, fabG, KQ933_09700, KQ933_15030, KQ933_15425, KQ933_18145, KQ933_21820, KQ933_26150, KQ933_26585, KQ933_27720, KQ933_31960, KQ933_33210.
(7) (3R)-3-Hydroxyhexanoyl-[acyl-carrier protein] <=> trans-Hex-2-enoyl-[acp]. (3R)-3-Hydroxyhexanoyl-[acyl-carrier protein] <=> trans-Hex-2-enoyl-[acp] + H2O (R04954, EC 4.2.1.59). Catalysed by 3-hydroxyacyl-[acyl-carrier protein] dehydratase / trans-2-decenoyl-[acyl-carrier protein] isomerase: fabA; 3-hydroxyacyl-[acyl-carrier-protein] dehydratase: fabZ, KQ933_11830.
(8) trans-Hex-2-enoyl-[acp] <=> Hexanoyl-[acp]. Hexanoyl-[acp] + NAD+ <=> trans-Hex-2-enoyl-[acp] + NADH + H+ (R04955, EC 1.3.1.9). Catalysed by enoyl-[acyl-carrier protein] reductase I: fabI. Alternatively: Hexanoyl-[acp] + NADP+ <=> trans-Hex-2-enoyl-[acp] + NADPH + H+ (R04956, EC 1.3.1.10). Catalysed by enoyl-[acyl-carrier protein] reductase I: fabI.
(9) Hexanoyl-[acp] + Malonyl-[acyl-carrier protein] <=> 3-Oxooctanoyl-[acp]. Hexanoyl-[acp] + Malonyl-[acyl-carrier protein] <=> 3-Oxooctanoyl-[acp] + CO2 + Acyl-carrier protein (R04957, EC 2.3.1.179, 2.3.1.41). Catalysed by 3-oxoacyl-[acyl-carrier-protein] synthase I: fabB; 3-oxoacyl-[acyl-carrier-protein] synthase II: fabF, KQ933_11820, KQ933_11825.
(10) 3-Oxooctanoyl-[acp] <=> (3R)-3-Hydroxyoctanoyl-[acyl-carrier protein]. (3R)-3-Hydroxyoctanoyl-[acyl-carrier protein] + NADP+ <=> 3-Oxooctanoyl-[acp] + NADPH + H+ (R04536, EC 1.1.1.100). Catalysed by 3-oxoacyl-[acyl-carrier protein] reductase: KQ933_03975, fabG, KQ933_09700, KQ933_15030, KQ933_15425, KQ933_18145, KQ933_21820, KQ933_26150, KQ933_26585, KQ933_27720, KQ933_31960, KQ933_33210.
(11) (3R)-3-Hydroxyoctanoyl-[acyl-carrier protein] <=> trans-Oct-2-enoyl-[acp]. (3R)-3-Hydroxyoctanoyl-[acyl-carrier protein] <=> trans-Oct-2-enoyl-[acp] + H2O (R04537, EC 4.2.1.59). Catalysed by 3-hydroxyacyl-[acyl-carrier protein] dehydratase / trans-2-decenoyl-[acyl-carrier protein] isomerase: fabA; 3-hydroxyacyl-[acyl-carrier-protein] dehydratase: fabZ, KQ933_11830.
(12) trans-Oct-2-enoyl-[acp] <=> Octanoyl-[acp]. Octanoyl-[acp] + NAD+ <=> trans-Oct-2-enoyl-[acp] + NADH + H+ (R04958, EC 1.3.1.9). Catalysed by enoyl-[acyl-carrier protein] reductase I: fabI. Alternatively: Octanoyl-[acp] + NADP+ <=> trans-Oct-2-enoyl-[acp] + NADPH + H+ (R04959, EC 1.3.1.10). Catalysed by enoyl-[acyl-carrier protein] reductase I: fabI.
(13) Octanoyl-[acp] + Malonyl-[acyl-carrier protein] <=> 3-Oxodecanoyl-[acp]. Octanoyl-[acp] + Malonyl-[acyl-carrier protein] <=> 3-Oxodecanoyl-[acp] + CO2 + Acyl-carrier protein (R04960, EC 2.3.1.179, 2.3.1.41). Catalysed by 3-oxoacyl-[acyl-carrier-protein] synthase I: fabB; 3-oxoacyl-[acyl-carrier-protein] synthase II: fabF, KQ933_11820, KQ933_11825.
(14) 3-Oxodecanoyl-[acp] <=> (3R)-3-Hydroxydecanoyl-[acyl-carrier protein]. (3R)-3-Hydroxydecanoyl-[acyl-carrier protein] + NADP+ <=> 3-Oxodecanoyl-[acp] + NADPH (R04534, EC 1.1.1.100). Catalysed by 3-oxoacyl-[acyl-carrier protein] reductase: KQ933_03975, fabG, KQ933_09700, KQ933_15030, KQ933_15425, KQ933_18145, KQ933_21820, KQ933_26150, KQ933_26585, KQ933_27720, KQ933_31960, KQ933_33210.
(15) (3R)-3-Hydroxydecanoyl-[acyl-carrier protein] <=> trans-Dec-2-enoyl-[acp]. (3R)-3-Hydroxydecanoyl-[acyl-carrier protein] <=> trans-Dec-2-enoyl-[acp] + H2O (R04535, EC 4.2.1.59). Catalysed by 3-hydroxyacyl-[acyl-carrier protein] dehydratase / trans-2-decenoyl-[acyl-carrier protein] isomerase: fabA; 3-hydroxyacyl-[acyl-carrier-protein] dehydratase: fabZ, KQ933_11830.
(16) trans-Dec-2-enoyl-[acp] <=> Decanoyl-[acp]. Decanoyl-[acp] + NAD+ <=> trans-Dec-2-enoyl-[acp] + NADH + H+ (R04961, EC 1.3.1.9). Catalysed by enoyl-[acyl-carrier protein] reductase I: fabI. Alternatively: Decanoyl-[acp] + NADP+ <=> trans-Dec-2-enoyl-[acp] + NADPH + H+ (R04962, EC 1.3.1.10). Catalysed by enoyl-[acyl-carrier protein] reductase I: fabI.
(17) Decanoyl-[acp] + Malonyl-[acyl-carrier protein] <=> 3-Oxododecanoyl-[acp]. Decanoyl-[acp] + Malonyl-[acyl-carrier protein] <=> 3-Oxododecanoyl-[acp] + CO2 + Acyl-carrier protein (R04963, EC 2.3.1.179, 2.3.1.41). Catalysed by 3-oxoacyl-[acyl-carrier-protein] synthase I: fabB; 3-oxoacyl-[acyl-carrier-protein] synthase II: fabF, KQ933_11820, KQ933_11825.
(18) 3-Oxododecanoyl-[acp] <=> (3R)-3-Hydroxydodecanoyl-[acyl-carrier protein]. (3R)-3-Hydroxydodecanoyl-[acyl-carrier protein] + NADP+ <=> 3-Oxododecanoyl-[acp] + NADPH + H+ (R04964, EC 1.1.1.100). Catalysed by 3-oxoacyl-[acyl-carrier protein] reductase: KQ933_03975, fabG, KQ933_09700, KQ933_15030, KQ933_15425, KQ933_18145, KQ933_21820, KQ933_26150, KQ933_26585, KQ933_27720, KQ933_31960, KQ933_33210.
(19) (3R)-3-Hydroxydodecanoyl-[acyl-carrier protein] <=> trans-Dodec-2-enoyl-[acp]. (3R)-3-Hydroxydodecanoyl-[acyl-carrier protein] <=> trans-Dodec-2-enoyl-[acp] + H2O (R04965, EC 4.2.1.59). Catalysed by 3-hydroxyacyl-[acyl-carrier protein] dehydratase / trans-2-decenoyl-[acyl-carrier protein] isomerase: fabA; 3-hydroxyacyl-[acyl-carrier-protein] dehydratase: fabZ, KQ933_11830.
(20) trans-Dodec-2-enoyl-[acp] <=> Dodecanoyl-[acyl-carrier protein]. Dodecanoyl-[acyl-carrier protein] + NAD+ <=> trans-Dodec-2-enoyl-[acp] + NADH + H+ (R04724, EC 1.3.1.9). Catalysed by enoyl-[acyl-carrier protein] reductase I: fabI. Alternatively: Dodecanoyl-[acyl-carrier protein] + NADP+ <=> trans-Dodec-2-enoyl-[acp] + NADPH + H+ (R04725, EC 1.3.1.10). Catalysed by enoyl-[acyl-carrier protein] reductase I: fabI.
(21) Dodecanoyl-[acyl-carrier protein] + Malonyl-[acyl-carrier protein] <=> 3-Oxotetradecanoyl-[acp]. Dodecanoyl-[acyl-carrier protein] + Malonyl-[acyl-carrier protein] <=> 3-Oxotetradecanoyl-[acp] + CO2 + Acyl-carrier protein (R04726, EC 2.3.1.179, 2.3.1.41). Catalysed by 3-oxoacyl-[acyl-carrier-protein] synthase I: fabB; 3-oxoacyl-[acyl-carrier-protein] synthase II: fabF, KQ933_11820, KQ933_11825.
(22) 3-Oxotetradecanoyl-[acp] <=> (3R)-3-Hydroxytetradecanoyl-[acyl-carrier protein]. (3R)-3-Hydroxytetradecanoyl-[acyl-carrier protein] + NADP+ <=> 3-Oxotetradecanoyl-[acp] + NADPH + H+ (R04566, EC 1.1.1.100). Catalysed by 3-oxoacyl-[acyl-carrier protein] reductase: KQ933_03975, fabG, KQ933_09700, KQ933_15030, KQ933_15425, KQ933_18145, KQ933_21820, KQ933_26150, KQ933_26585, KQ933_27720, KQ933_31960, KQ933_33210.
(23) (3R)-3-Hydroxytetradecanoyl-[acyl-carrier protein] <=> trans-Tetradec-2-enoyl-[acp]. (3R)-3-Hydroxytetradecanoyl-[acyl-carrier protein] <=> trans-Tetradec-2-enoyl-[acp] + H2O (R04568, EC 4.2.1.59). Catalysed by 3-hydroxyacyl-[acyl-carrier protein] dehydratase / trans-2-decenoyl-[acyl-carrier protein] isomerase: fabA; 3-hydroxyacyl-[acyl-carrier-protein] dehydratase: fabZ, KQ933_11830.
(24) trans-Tetradec-2-enoyl-[acp] <=> Tetradecanoyl-[acp]. Tetradecanoyl-[acp] + NAD+ <=> trans-Tetradec-2-enoyl-[acp] + NADH + H+ (R04966, EC 1.3.1.9). Catalysed by enoyl-[acyl-carrier protein] reductase I: fabI. Alternatively: Tetradecanoyl-[acp] + NADP+ <=> trans-Tetradec-2-enoyl-[acp] + NADPH + H+ (R04967, EC 1.3.1.10). Catalysed by enoyl-[acyl-carrier protein] reductase I: fabI.
(25) Tetradecanoyl-[acp] + Malonyl-[acyl-carrier protein] <=> 3-Oxohexadecanoyl-[acp]. Tetradecanoyl-[acp] + Malonyl-[acyl-carrier protein] <=> 3-Oxohexadecanoyl-[acp] + CO2 + Acyl-carrier protein (R04968, EC 2.3.1.179, 2.3.1.41). Catalysed by 3-oxoacyl-[acyl-carrier-protein] synthase I: fabB; 3-oxoacyl-[acyl-carrier-protein] synthase II: fabF, KQ933_11820, KQ933_11825.
(26) 3-Oxohexadecanoyl-[acp] <=> (3R)-3-Hydroxypalmitoyl-[acyl-carrier protein]. (3R)-3-Hydroxypalmitoyl-[acyl-carrier protein] + NADP+ <=> 3-Oxohexadecanoyl-[acp] + NADPH + H+ (R04543, EC 1.1.1.100). Catalysed by 3-oxoacyl-[acyl-carrier protein] reductase: KQ933_03975, fabG, KQ933_09700, KQ933_15030, KQ933_15425, KQ933_18145, KQ933_21820, KQ933_26150, KQ933_26585, KQ933_27720, KQ933_31960, KQ933_33210.
(27) (3R)-3-Hydroxypalmitoyl-[acyl-carrier protein] <=> trans-Hexadec-2-enoyl-[acp]. (3R)-3-Hydroxypalmitoyl-[acyl-carrier protein] <=> trans-Hexadec-2-enoyl-[acp] + H2O (R04544, EC 4.2.1.59). Catalysed by 3-hydroxyacyl-[acyl-carrier protein] dehydratase / trans-2-decenoyl-[acyl-carrier protein] isomerase: fabA; 3-hydroxyacyl-[acyl-carrier-protein] dehydratase: fabZ, KQ933_11830.
(28) trans-Hexadec-2-enoyl-[acp] <=> Hexadecanoyl-[acp]. Hexadecanoyl-[acp] + NAD+ <=> trans-Hexadec-2-enoyl-[acp] + NADH + H+ (R04969, EC 1.3.1.9). Catalysed by enoyl-[acyl-carrier protein] reductase I: fabI. Alternatively: Hexadecanoyl-[acp] + NADP+ <=> trans-Hexadec-2-enoyl-[acp] + NADPH + H+ (R04970, EC 1.3.1.10). Catalysed by enoyl-[acyl-carrier protein] reductase I: fabI.

## Citrate cycle (TCA cycle, Krebs cycle) (module M00009, complete in this genome)
(1) Acetyl-CoA + Oxaloacetate <=> Citrate. Citrate + CoA <=> Acetyl-CoA + H2O + Oxaloacetate (R00351, EC 2.3.3.1). Catalysed by citrate synthase: gltA (KQ933_06740), KQ933_07410, KQ933_07415.
(2) Citrate <=> Isocitrate. Citrate <=> cis-Aconitate + H2O (R01325, EC 4.2.1.3). Catalysed by aconitate hydratase A / 2-methylisocitrate dehydratase: acnA (KQ933_18550). Then: Isocitrate <=> cis-Aconitate + H2O (R01900, EC 4.2.1.3). Catalysed by aconitate hydratase A / 2-methylisocitrate dehydratase: acnA. Alternatively: Citrate <=> Isocitrate (R01324, EC 4.2.1.3). Catalysed by aconitate hydratase A / 2-methylisocitrate dehydratase: acnA.
(3) Isocitrate <=> 2-Oxoglutarate. Isocitrate + NADP+ <=> Oxalosuccinate + NADPH + H+ (R01899, EC 1.1.1.42). Catalysed by isocitrate dehydrogenase: KQ933_08080. Then: Oxalosuccinate <=> 2-Oxoglutarate + CO2 (R00268, EC 1.1.1.42). Catalysed by isocitrate dehydrogenase: KQ933_08080. Alternatively: Isocitrate + NADP+ <=> 2-Oxoglutarate + CO2 + NADPH + H+ (R00267, EC 1.1.1.42). Catalysed by isocitrate dehydrogenase: KQ933_08080.
(4) 2-Oxoglutarate + Enzyme N6-(lipoyl)lysine => [Dihydrolipoyllysine-residue succinyltransferase] S-succinyldihydrolipoyllysine. 2-Oxoglutarate + Thiamin diphosphate <=> 3-Carboxy-1-hydroxypropyl-ThPP + CO2 (R00621, EC 1.2.4.2). Catalysed by 2-oxoglutarate dehydrogenase E1 component: KQ933_18285. Then: 3-Carboxy-1-hydroxypropyl-ThPP + Enzyme N6-(lipoyl)lysine <=> [Dihydrolipoyllysine-residue succinyltransferase] S-succinyldihydrolipoyllysine + Thiamin diphosphate (R03316, EC 1.2.4.2). Catalysed by 2-oxoglutarate dehydrogenase E1 component: KQ933_18285. Alternatively: 2-Oxoglutarate + Enzyme N6-(lipoyl)lysine <=> [Dihydrolipoyllysine-residue succinyltransferase] S-succinyldihydrolipoyllysine + CO2 (R01700, EC 1.2.4.2). Catalysed by 2-oxoglutarate dehydrogenase E1 component: KQ933_18285.
(5) [Dihydrolipoyllysine-residue succinyltransferase] S-succinyldihydrolipoyllysine => Succinyl-CoA + Enzyme N6-(dihydrolipoyl)lysine. Succinyl-CoA + Enzyme N6-(dihydrolipoyl)lysine <=> CoA + [Dihydrolipoyllysine-residue succinyltransferase] S-succinyldihydrolipoyllysine (R02570, EC 2.3.1.61). Catalysed by 2-oxoglutarate dehydrogenase E2 component (dihydrolipoamide succinyltransferase): odhB (KQ933_18275).
(6) Enzyme N6-(dihydrolipoyl)lysine <=> Enzyme N6-(lipoyl)lysine. Enzyme N6-(dihydrolipoyl)lysine + NAD+ <=> Enzyme N6-(lipoyl)lysine + NADH + H+ (R07618, EC 1.8.1.4). Catalysed by dihydrolipoyl dehydrogenase: lpdA (KQ933_06805), lpdA (KQ933_18255), lpdA (KQ933_24280).
(7) Succinyl-CoA <=> Succinate. ATP + Succinate + CoA <=> ADP + Orthophosphate + Succinyl-CoA (R00405, EC 6.2.1.5). Catalysed by succinyl-CoA synthetase alpha subunit: sucD (KQ933_18290); succinyl-CoA synthetase beta subunit: sucC (KQ933_18295). Alternatively: Succinyl-CoA + Acetate <=> Acetyl-CoA + Succinate (R10343, EC 2.8.3.18). Catalysed by succinyl-CoA:acetate CoA-transferase: KQ933_23645.
(8) Succinate <=> Fumarate. Quinone + Succinate <=> Hydroquinone + Fumarate (R02164, EC 1.3.5.1). Catalysed by succinate dehydrogenase flavoprotein subunit: sdhA (KQ933_18325); succinate dehydrogenase iron-sulfur subunit: KQ933_18320; succinate dehydrogenase cytochrome b subunit: sdhC (KQ933_18335); succinate dehydrogenase membrane anchor subunit: sdhD (KQ933_18330).
(9) Fumarate <=> (S)-Malate. (S)-Malate <=> Fumarate + H2O (R01082, EC 4.2.1.2). Catalysed by fumarate hydratase, class I: KQ933_08410; fumarate hydratase, class II: fumC (KQ933_08405), fumC (KQ933_31945).
(10) (S)-Malate <=> Oxaloacetate. (S)-Malate + NAD+ <=> Oxaloacetate + NADH + H+ (R00342, EC 1.1.1.37). Catalysed by malate dehydrogenase: mdh (KQ933_18300).

## Pentose phosphate pathway (Pentose phosphate cycle) (module M00004, complete in this genome)
(1) beta-D-Glucose 6-phosphate <=> D-Glucono-1,5-lactone 6-phosphate. beta-D-Glucose 6-phosphate + NADP+ <=> D-Glucono-1,5-lactone 6-phosphate + NADPH + H+ (R02736, EC 1.1.1.363, 1.1.1.49). Catalysed by glucose-6-phosphate 1-dehydrogenase: zwf (KQ933_01550), zwf (KQ933_03130). Alternatively: beta-D-Glucose 6-phosphate + NAD+ <=> D-Glucono-1,5-lactone 6-phosphate + NADH + H+ (R10907, EC 1.1.1.363). Catalysed by glucose-6-phosphate 1-dehydrogenase: zwf.
(2) D-Glucono-1,5-lactone 6-phosphate <=> 6-Phospho-D-gluconate. D-Glucono-1,5-lactone 6-phosphate + H2O <=> 6-Phospho-D-gluconate (R02035, EC 3.1.1.31). Catalysed by 6-phosphogluconolactonase: pgl (KQ933_01545).
(3) 6-Phospho-D-gluconate <=> D-Ribulose 5-phosphate. 6-Phospho-D-gluconate + NADP+ <=> D-Ribulose 5-phosphate + CO2 + NADPH + H+ (R01528, EC 1.1.1.44). Catalysed by 6-phosphogluconate dehydrogenase: gndA (KQ933_11785), gnd (KQ933_16130). Alternatively: 6-Phospho-D-gluconate + NAD+ <=> D-Ribulose 5-phosphate + CO2 + NADH + H+ (R10221, EC 1.1.1.343). Catalysed by 6-phosphogluconate dehydrogenase: gndA, gnd.
(4) D-Ribulose 5-phosphate <=> D-Xylulose 5-phosphate (R01529, EC 5.1.3.1). Catalysed by ribulose-phosphate 3-epimerase: rpe (KQ933_07870), KQ933_28550.
(5) From the product of step 3: D-Ribulose 5-phosphate <=> D-Ribose 5-phosphate. D-Ribose 5-phosphate <=> D-Ribulose 5-phosphate (R01056, EC 5.3.1.6). Catalysed by ribose 5-phosphate isomerase A: rpiA (KQ933_08390).
(6) D-Ribose 5-phosphate + D-Xylulose 5-phosphate <=> Sedoheptulose 7-phosphate + D-Glyceraldehyde 3-phosphate. Sedoheptulose 7-phosphate + D-Glyceraldehyde 3-phosphate <=> D-Ribose 5-phosphate + D-Xylulose 5-phosphate (R01641, EC 2.2.1.1). Catalysed by transketolase: tkt (KQ933_16190), KQ933_28195, KQ933_28200, tkt (KQ933_28770).
(7) Sedoheptulose 7-phosphate + D-Glyceraldehyde 3-phosphate <=> D-Erythrose 4-phosphate + D-Fructose 6-phosphate (R08575, EC 2.2.1.2). Catalysed by transaldolase: tal (KQ933_17195).
(8) D-Erythrose 4-phosphate + D-Xylulose 5-phosphate <=> D-Fructose 6-phosphate + D-Glyceraldehyde 3-phosphate. D-Fructose 6-phosphate + D-Glyceraldehyde 3-phosphate <=> D-Erythrose 4-phosphate + D-Xylulose 5-phosphate (R01067, EC 2.2.1.1). Catalysed by transketolase: tkt, KQ933_28195, KQ933_28200.
(9) D-Fructose 6-phosphate <=> alpha-D-Glucose 6-phosphate. alpha-D-Glucose 6-phosphate <=> D-Fructose 6-phosphate (R13199, EC 5.3.1.9). Catalysed by glucose-6-phosphate isomerase: pgi (KQ933_00545).
(10) alpha-D-Glucose 6-phosphate <=> beta-D-Glucose 6-phosphate (R02739, EC 5.3.1.9). Catalysed by glucose-6-phosphate isomerase: pgi.

## Valine/isoleucine biosynthesis, pyruvate => valine / 2-oxobutanoate => isoleucine (module M00019, complete in this genome)
(1) Pyruvate <=> (S)-2-Acetolactate. (S)-2-Acetolactate + CO2 <=> 2 Pyruvate (R00226, EC 2.2.1.6). Catalysed by acetolactate synthase I/II/III large subunit: KQ933_08525, KQ933_11440, KQ933_12315, KQ933_12825, KQ933_21765, KQ933_33220; acetolactate synthase I/III small subunit: ilvN (KQ933_12310).
(2) (S)-2-Acetolactate <=> 3-Hydroxy-3-methyl-2-oxobutanoic acid (R05071, EC 1.1.1.86). Catalysed by ketol-acid reductoisomerase: ilvC (KQ933_12140), ilvC (KQ933_32315).
(3) 3-Hydroxy-3-methyl-2-oxobutanoic acid => (R)-2,3-Dihydroxy-3-methylbutanoate. (R)-2,3-Dihydroxy-3-methylbutanoate + NADP+ <=> 3-Hydroxy-3-methyl-2-oxobutanoic acid + NADPH + H+ (R04440, EC 1.1.1.86). Catalysed by ketol-acid reductoisomerase: ilvC.
* Alternative to steps 2-3: (S)-2-Acetolactate => (R)-2,3-Dihydroxy-3-methylbutanoate. (R)-2,3-Dihydroxy-3-methylbutanoate + NADP+ <=> (S)-2-Acetolactate + NADPH + H+ (R04439, EC 1.1.1.86). Catalysed by ketol-acid reductoisomerase: ilvC.
(4) (R)-2,3-Dihydroxy-3-methylbutanoate <=> 3-Methyl-2-oxobutanoic acid. (R)-2,3-Dihydroxy-3-methylbutanoate <=> 3-Methyl-2-oxobutanoic acid + H2O (R04441, EC 4.2.1.9). Catalysed by dihydroxy-acid dehydratase: ilvD (KQ933_05700).
(5) 3-Methyl-2-oxobutanoic acid <=> L-Valine. L-Valine + 2-Oxoglutarate <=> 3-Methyl-2-oxobutanoic acid + L-Glutamate (R01214, EC 2.6.1.42). Catalysed by branched-chain amino acid aminotransferase: KQ933_03170, KQ933_12125.
(6) New starting compound: 2-Oxobutanoate <=> (S)-2-Aceto-2-hydroxybutanoate. Pyruvate + 2-Oxobutanoate <=> (S)-2-Aceto-2-hydroxybutanoate + CO2 (R08648, EC 2.2.1.6). Catalysed by acetolactate synthase I/II/III large subunit: KQ933_08525, KQ933_11440, KQ933_12315, KQ933_12825, KQ933_21765, KQ933_33220; acetolactate synthase I/III small subunit: ilvN.
(7) (S)-2-Aceto-2-hydroxybutanoate <=> (R)-3-Hydroxy-3-methyl-2-oxopentanoate (R05069, EC 1.1.1.86). Catalysed by ketol-acid reductoisomerase: ilvC.
(8) (R)-3-Hydroxy-3-methyl-2-oxopentanoate => (R)-2,3-Dihydroxy-3-methylpentanoate. (R)-2,3-Dihydroxy-3-methylpentanoate + NADP+ <=> (R)-3-Hydroxy-3-methyl-2-oxopentanoate + NADPH + H+ (R05068, EC 1.1.1.86). Catalysed by ketol-acid reductoisomerase: ilvC.
(9) (R)-2,3-Dihydroxy-3-methylpentanoate <=> (S)-3-Methyl-2-oxopentanoic acid. (R)-2,3-Dihydroxy-3-methylpentanoate <=> (S)-3-Methyl-2-oxopentanoic acid + H2O (R05070, EC 4.2.1.9). Catalysed by dihydroxy-acid dehydratase: ilvD.
(10) (S)-3-Methyl-2-oxopentanoic acid <=> L-Isoleucine. L-Isoleucine + 2-Oxoglutarate <=> (S)-3-Methyl-2-oxopentanoic acid + L-Glutamate (R02199, EC 2.6.1.42). Catalysed by branched-chain amino acid aminotransferase: KQ933_03170, KQ933_12125.

## De novo purine biosynthesis, PRPP + glutamine => IMP (module M00048, complete in this genome)
(1) 5-Phospho-alpha-D-ribose 1-diphosphate + L-Glutamine <=> 5-Phosphoribosylamine. 5-Phosphoribosylamine + Diphosphate + L-Glutamate <=> L-Glutamine + 5-Phospho-alpha-D-ribose 1-diphosphate + H2O (R01072, EC 2.4.2.14). Catalysed by amidophosphoribosyltransferase: purF (KQ933_04425).
(2) 5-Phosphoribosylamine <=> 5'-Phosphoribosylglycinamide. ATP + 5-Phosphoribosylamine + Glycine <=> ADP + Orthophosphate + 5'-Phosphoribosylglycinamide (R04144, EC 6.3.4.13). Catalysed by phosphoribosylamine---glycine ligase: purD (KQ933_02300).
(3) 5'-Phosphoribosylglycinamide <=> 5'-Phosphoribosyl-N-formylglycinamide. 10-Formyltetrahydrofolate + 5'-Phosphoribosylglycinamide <=> Tetrahydrofolate + 5'-Phosphoribosyl-N-formylglycinamide (R04325, EC 2.1.2.2). Catalysed by phosphoribosylglycinamide formyltransferase 1: purN (KQ933_04680), KQ933_20965.
(4) 5'-Phosphoribosyl-N-formylglycinamide <=> 2-(Formamido)-N1-(5'-phosphoribosyl)acetamidine. ATP + 5'-Phosphoribosyl-N-formylglycinamide + L-Glutamine + H2O <=> ADP + Orthophosphate + 2-(Formamido)-N1-(5'-phosphoribosyl)acetamidine + L-Glutamate (R04463, EC 6.3.5.3). Catalysed by phosphoribosylformylglycinamidine synthase subunit PurS: purS (KQ933_07915); phosphoribosylformylglycinamidine synthase subunit PurQ / glutaminase: purQ (KQ933_07925); phosphoribosylformylglycinamidine synthase subunit PurL: purL (KQ933_07985).
(5) 2-(Formamido)-N1-(5'-phosphoribosyl)acetamidine <=> Aminoimidazole ribotide. ATP + 2-(Formamido)-N1-(5'-phosphoribosyl)acetamidine <=> ADP + Orthophosphate + Aminoimidazole ribotide (R04208, EC 6.3.3.1). Catalysed by phosphoribosylformylglycinamidine cyclo-ligase: purM (KQ933_04685).
(6) Aminoimidazole ribotide <=> 5-Carboxyamino-1-(5-phospho-D-ribosyl)imidazole. ATP + Aminoimidazole ribotide + HCO3- <=> ADP + Orthophosphate + 5-Carboxyamino-1-(5-phospho-D-ribosyl)imidazole (R07404, EC 6.3.4.18). Catalysed by 5-(carboxyamino)imidazole ribonucleotide synthase: KQ933_16390.
(7) 5-Carboxyamino-1-(5-phospho-D-ribosyl)imidazole <=> 1-(5-Phospho-D-ribosyl)-5-amino-4-imidazolecarboxylate (R07405, EC 5.4.99.18). Catalysed by 5-(carboxyamino)imidazole ribonucleotide mutase: purE (KQ933_16385).
(8) 1-(5-Phospho-D-ribosyl)-5-amino-4-imidazolecarboxylate <=> 1-(5'-Phosphoribosyl)-5-amino-4-(N-succinocarboxamide)-imidazole. ATP + 1-(5-Phospho-D-ribosyl)-5-amino-4-imidazolecarboxylate + L-Aspartate <=> ADP + Orthophosphate + 1-(5'-Phosphoribosyl)-5-amino-4-(N-succinocarboxamide)-imidazole (R04591, EC 6.3.2.6). Catalysed by phosphoribosylaminoimidazole-succinocarboxamide synthase: KQ933_07910, KQ933_15720.
(9) 1-(5'-Phosphoribosyl)-5-amino-4-(N-succinocarboxamide)-imidazole <=> 1-(5'-Phosphoribosyl)-5-amino-4-imidazolecarboxamide. 1-(5'-Phosphoribosyl)-5-amino-4-(N-succinocarboxamide)-imidazole <=> Fumarate + 1-(5'-Phosphoribosyl)-5-amino-4-imidazolecarboxamide (R04559, EC 4.3.2.2). Catalysed by adenylosuccinate lyase: purB (KQ933_07885).
(10) 1-(5'-Phosphoribosyl)-5-amino-4-imidazolecarboxamide <=> 1-(5'-Phosphoribosyl)-5-formamido-4-imidazolecarboxamide. 10-Formyltetrahydrofolate + 1-(5'-Phosphoribosyl)-5-amino-4-imidazolecarboxamide <=> Tetrahydrofolate + 1-(5'-Phosphoribosyl)-5-formamido-4-imidazolecarboxamide (R04560, EC 2.1.2.3). Catalysed by phosphoribosylaminoimidazolecarboxamide formyltransferase / IMP cyclohydrolase: purH (KQ933_19465).
(11) 1-(5'-Phosphoribosyl)-5-formamido-4-imidazolecarboxamide <=> IMP. IMP + H2O <=> 1-(5'-Phosphoribosyl)-5-formamido-4-imidazolecarboxamide (R01127, EC 3.5.4.10). Catalysed by phosphoribosylaminoimidazolecarboxamide formyltransferase / IMP cyclohydrolase: purH; IMP cyclohydrolase: KQ933_10450.

## Cobalamin biosynthesis, aerobic, uroporphyrinogen III => precorrin 2 => cobyrinate a,c-diamide (module M00925, complete in this genome)
(1) Uroporphyrinogen III <=> Precorrin 2. 2 S-Adenosyl-L-methionine + Uroporphyrinogen III <=> 2 S-Adenosyl-L-homocysteine + Precorrin 2 (R03194, EC 2.1.1.107). Catalysed by uroporphyrin-III C-methyltransferase / precorrin-2 dehydrogenase / sirohydrochlorin ferrochelatase: cysG (KQ933_06905), cysG (KQ933_24755); uroporphyrin-III C-methyltransferase: cobA (KQ933_11895).
(2) Precorrin 2 <=> Precorrin 3A. S-Adenosyl-L-methionine + Precorrin 2 <=> S-Adenosyl-L-homocysteine + Precorrin 3A + H+ (R03948, EC 2.1.1.130). Catalysed by precorrin-2/cobalt-factor-2 C20-methyltransferase: KQ933_31295.
(3) Precorrin 3A <=> Precorrin 3B. Precorrin 3A + Oxygen + NADH + H+ <=> Precorrin 3B + NAD+ + H2O (R05217, EC 1.14.13.83). Catalysed by precorrin-3B synthase: cobG (KQ933_31285).
(4) Precorrin 3B <=> Precorrin 4. S-Adenosyl-L-methionine + Precorrin 3B <=> S-Adenosyl-L-homocysteine + Precorrin 4 (R05180, EC 2.1.1.131). Catalysed by precorrin-3B C17-methyltransferase / cobalt-factor III methyltransferase: KQ933_31300.
(5) Precorrin 4 <=> Precorrin 5. S-Adenosyl-L-methionine + Precorrin 4 <=> S-Adenosyl-L-homocysteine + Precorrin 5 (R05181, EC 2.1.1.133). Catalysed by precorrin-4/cobalt-precorrin-4 C11-methyltransferase: cobM (KQ933_31315).
(6) Precorrin 5 <=> Precorrin 6X. Precorrin 6X + Acetate + S-Adenosyl-L-homocysteine <=> Precorrin 5 + S-Adenosyl-L-methionine + H2O (R05219, EC 2.1.1.152). Catalysed by precorrin-6A synthase: cobF (KQ933_31280).
(7) Precorrin 6X <=> Precorrin 6Y. Precorrin 6Y + NADP+ <=> Precorrin 6X + NADPH + H+ (R05150, EC 1.3.1.54). Catalysed by precorrin-6A/cobalt-precorrin-6A reductase: KQ933_31305.
(8) Precorrin 6Y <=> Precorrin 8X. 2 S-Adenosyl-L-methionine + Precorrin 6Y <=> 2 S-Adenosyl-L-homocysteine + Precorrin 8X + CO2 (R05149, EC 2.1.1.132). Catalysed by precorrin-6B C5,15-methyltransferase / cobalt-precorrin-6B C5,C15-methyltransferase: cbiE (KQ933_31310).
(9) Precorrin 8X <=> Hydrogenobyrinate (R05177, EC 5.4.99.61). Catalysed by precorrin-8X/cobalt-precorrin-8 methylmutase: KQ933_31290.
(10) Hydrogenobyrinate <=> Hydrogenobyrinate a,c diamide. Hydrogenobyrinate + 2 L-Glutamine + 2 ATP + 2 H2O <=> Hydrogenobyrinate a,c diamide + 2 Orthophosphate + 2 L-Glutamate + 2 ADP (R05224, EC 6.3.5.9). Catalysed by cobyrinic acid a,c-diamide synthase: KQ933_11890.
(11) Hydrogenobyrinate a,c diamide <=> Cob(II)yrinate a,c diamide. Hydrogenobyrinate a,c diamide + Cobalt ion + ATP + H2O <=> Cob(II)yrinate a,c diamide + Orthophosphate + ADP + H+ (R05227, EC 6.6.1.2). Catalysed by cobaltochelatase CobN: cobN (KQ933_11945); cobaltochelatase CobS: cobS (KQ933_17960); cobaltochelatase CobT: cobT (KQ933_17955).

## Histidine biosynthesis, PRPP => histidine (module M00026, complete in this genome)
(1) 5-Phospho-alpha-D-ribose 1-diphosphate <=> 1-(5-Phospho-D-ribosyl)-ATP. 1-(5-Phospho-D-ribosyl)-ATP + Diphosphate <=> ATP + 5-Phospho-alpha-D-ribose 1-diphosphate (R01071, EC 2.4.2.17). Catalysed by ATP phosphoribosyltransferase: KQ933_02005; ATP phosphoribosyltransferase regulatory subunit: KQ933_02000.
(2) 1-(5-Phospho-D-ribosyl)-ATP <=> Phosphoribosyl-AMP. 1-(5-Phospho-D-ribosyl)-ATP + H2O <=> Phosphoribosyl-AMP + Diphosphate (R04035, EC 3.6.1.31). Catalysed by phosphoribosyl-ATP pyrophosphohydrolase: KQ933_19770.
(3) Phosphoribosyl-AMP <=> 5-(5-Phospho-D-ribosylaminoformimino)-1-(5-phosphoribosyl)-imidazole-4-carboxamide. Phosphoribosyl-AMP + H2O <=> 5-(5-Phospho-D-ribosylaminoformimino)-1-(5-phosphoribosyl)-imidazole-4-carboxamide (R04037, EC 3.5.4.19). Catalysed by phosphoribosyl-AMP cyclohydrolase: hisI (KQ933_07525).
(4) 5-(5-Phospho-D-ribosylaminoformimino)-1-(5-phosphoribosyl)-imidazole-4-carboxamide <=> N-(5'-Phospho-D-1'-ribulosylformimino)-5-amino-1-(5''-phospho-D-ribosyl)-4-imidazolecarboxamide (R04640, EC 5.3.1.16). Catalysed by phosphoribosylformimino-5-aminoimidazole carboxamide ribotide isomerase: hisA (KQ933_19780).
(5) N-(5'-Phospho-D-1'-ribulosylformimino)-5-amino-1-(5''-phospho-D-ribosyl)-4-imidazolecarboxamide <=> D-erythro-1-(Imidazol-4-yl)glycerol 3-phosphate. N-(5'-Phospho-D-1'-ribulosylformimino)-5-amino-1-(5''-phospho-D-ribosyl)-4-imidazolecarboxamide + L-Glutamine <=> D-erythro-1-(Imidazol-4-yl)glycerol 3-phosphate + 1-(5'-Phosphoribosyl)-5-amino-4-imidazolecarboxamide + L-Glutamate (R04558, EC 4.3.2.10). Catalysed by imidazole glycerol-phosphate synthase subunit HisF: hisF (KQ933_19775); imidazole glycerol-phosphate synthase subunit HisH: hisH (KQ933_19795).
(6) D-erythro-1-(Imidazol-4-yl)glycerol 3-phosphate <=> 3-(Imidazol-4-yl)-2-oxopropyl phosphate. D-erythro-1-(Imidazol-4-yl)glycerol 3-phosphate <=> 3-(Imidazol-4-yl)-2-oxopropyl phosphate + H2O (R03457, EC 4.2.1.19). Catalysed by imidazoleglycerol-phosphate dehydratase: hisB (KQ933_19805).
(7) 3-(Imidazol-4-yl)-2-oxopropyl phosphate <=> L-Histidinol phosphate. L-Histidinol phosphate + 2-Oxoglutarate <=> 3-(Imidazol-4-yl)-2-oxopropyl phosphate + L-Glutamate (R03243, EC 2.6.1.9). Catalysed by histidinol-phosphate aminotransferase: KQ933_04105, hisC (KQ933_08020), hisC (KQ933_17905).
(8) L-Histidinol phosphate <=> L-Histidinol. L-Histidinol phosphate + H2O <=> L-Histidinol + Orthophosphate (R03013, EC 3.1.3.15). Catalysed by histidinol-phosphatase: hisN (KQ933_16640).
(9) L-Histidinol <=> L-Histidinal. L-Histidinol + NAD+ <=> L-Histidinal + NADH + H+ (R03012, EC 1.1.1.23). Catalysed by histidinol dehydrogenase: hisD (KQ933_01065).
(10) L-Histidinal <=> L-Histidine. L-Histidinal + H2O + NAD+ <=> L-Histidine + NADH + H+ (R01163, EC 1.1.1.23). Catalysed by histidinol dehydrogenase: hisD.

## Lysine biosynthesis, succinyl-DAP pathway, aspartate => lysine (module M00016, complete in this genome)
(1) L-Aspartate <=> 4-Phospho-L-aspartate. ATP + L-Aspartate <=> ADP + 4-Phospho-L-aspartate (R00480, EC 2.7.2.4). Catalysed by aspartate kinase: KQ933_17635.
(2) 4-Phospho-L-aspartate <=> L-Aspartate 4-semialdehyde. L-Aspartate 4-semialdehyde + Orthophosphate + NADP+ <=> 4-Phospho-L-aspartate + NADPH + H+ (R02291, EC 1.2.1.11). Catalysed by aspartate-semialdehyde dehydrogenase: KQ933_19435.
(3) L-Aspartate 4-semialdehyde <=> (2S,4S)-4-Hydroxy-2,3,4,5-tetrahydrodipicolinate. L-Aspartate 4-semialdehyde + Pyruvate <=> (2S,4S)-4-Hydroxy-2,3,4,5-tetrahydrodipicolinate + H2O (R10147, EC 4.3.3.7). Catalysed by 4-hydroxy-tetrahydrodipicolinate synthase: dapA (KQ933_04195), dapA (KQ933_05745), KQ933_09485, KQ933_15415, KQ933_15595, KQ933_21925.
